One subsystem of L_lactis_NZ9000 (DriesClose/Validation-PaRMMoSaHN), a genome-scale metabolic model of an organism or community that the file does not name: 9 reactions and 5 genes.

- 3 H2O + GTP => PPi + 3 H+ + Formate + 2,5-Diamino-6-(5'-phosphoribosylamino)-4-pyrimidineone in the cytosol. GTP 7,8-8,9-dihydrolase (diphosphate-forming) (EC 3.5.4.25), encoded by KDHFCO_07945.
- H2O + H+ + 2,5-Diamino-6-(5'-phosphoribosylamino)-4-pyrimidineone => NH3 + 5-Amino-6--5-phosphoribosylaminouracil in the cytosol. 2,5-Diamino-6-hydroxy-4-(5-phosphoribosylamino)-pyrimidine 2-aminohydrolase (EC 3.5.4.26), encoded by KDHFCO_07955.
- D-Ribulose5-phosphate => H+ + Formate + 3-4-dihydroxy-2-butanone4-phosphate in the cytosol. D-ribulose 5-phosphate formate-lyase (L-3,4-dihydroxybutan-2-one 4-phosphate-forming) (EC 4.1.99.12), encoded by KDHFCO_07945.
- 4--1-D-Ribitylamino-5-aminouracil + 3-4-dihydroxy-2-butanone4-phosphate <=> 2 H2O + Phosphate + H+ + 6-7-Dimethyl-8--1-D-ribityllumazine in the cytosol. 5-amino-6-(D-ribitylamino)uracil butanedionetransferase (EC 2.5.1.78), encoded by KDHFCO_07940.
- H+ + 2 6-7-Dimethyl-8--1-D-ribityllumazine => Riboflavin + 4--1-D-Ribitylamino-5-aminouracil in the cytosol. 6,7-Dimethyl-8-(1-D-ribityl)lumazine:6,7-dimethyl-8-(1-D-ribityl)lumazine 2,3-butanediyltransferase (EC 2.5.1.9), encoded by KDHFCO_07950.
- Riboflavin + ATP => H+ + ADP + FMN in the cytosol. ATP:riboflavin 5'-phosphotransferase (EC 2.7.1.26), encoded by KDHFCO_07465.
- ATP + FMN <=> PPi + FAD in the cytosol. ATP:FMN adenylyltransferase (EC 2.7.7.2), encoded by KDHFCO_07465.
- H2O + H+ + 2,5-diamino-6-ribitylamino-4(3H)-pyrimidinone 5'-phosphate => NH3 + 5-Amino-6--5-phosphoribitylaminouracil in the cytosol. 2,5-diamino-6-ribitylamino-4(3H)-pyrimidinone 5'-phosphate deaminase (EC 3.5.4.26), encoded by KDHFCO_07955.
- H2O + 5-Amino-6--5-phosphoribitylaminouracil => Phosphate + 4--1-D-Ribitylamino-5-aminouracil in the cytosol. pyrimidine phosphatase (EC 3.1.3.104), no gene assigned.

Subsystem: flavin biosynthesis III (fungi)